# Cardiolipin Biosynthesis CL(14:1(9Z)/18:3(9Z,12Z,15Z)/20:0/20:4(8Z,11Z,14Z,17Z)) (SMP0097590, PW098613)

Organism: Drosophila melanogaster
Category: Metabolite Pathway / Metabolic

## Description
Cardiolipin (CL) is an important component of the inner mitochondrial membrane where it constitutes about 20% of the total lipid composition. It is essential for the optimal function of numerous enzymes that are involved in mitochondrial energy metabolism (Wikipedia). Cardiolipin biosynthesis occurs mainly in the mitochondria, but there also exists an alternative synthesis route for CDP-diacylglycerol that takes place in the endoplasmic reticulum. This second route may supplement this pathway. All membrane-localized enzymes are coloured dark green in the image. First, dihydroxyacetone phosphate (or glycerone phosphate) from glycolysis is used by the cytosolic enzyme glycerol-3-phosphate dehydrogenase [NAD(+)] to synthesize sn-glycerol 3-phosphate. Second, the mitochondrial outer membrane enzyme glycerol-3-phosphate acyltransferase esterifies an acyl-group to the sn-1 position of sn-glycerol 3-phosphate to form 1-acyl-sn-glycerol 3-phosphate (lysophosphatidic acid or LPA). Third, the enzyme 1-acyl-sn-glycerol-3-phosphate acyltransferase converts LPA into phosphatidic acid (PA or 1,2-diacyl-sn-glycerol 3-phosphate) by esterifying an acyl-group to the sn-2 position of the glycerol backbone. PA is then transferred to the inner mitochondrial membrane to continue cardiolipin synthesis. Fourth, magnesium-dependent phosphatidate cytidylyltransferase catalyzes the conversion of PA into CDP-diacylglycerol. Fifth, CDP-diacylglycerol--glycerol-3-phosphate 3-phosphatidyltransferase synthesizes phosphatidylglycerophosphate (PGP). Sixth, phosphatidylglycerophosphatase and protein-tyrosine phosphatase dephosphorylates PGP to form phosphatidylglycerol (PG). Last, cardiolipin synthase catalyzes the synthesis of cardiolipin by transferring a phosphatidyl group from a second CDP-diacylglycerol to PG. It requires a divalent metal cation cofactor.

## Reactions
1. NADH + Dihydroxyacetone phosphate + Hydrogen Ion => NAD + Glycerol 3-phosphate; enzyme: Glycerol-3-phosphate dehydrogenase [NAD(+)], cytoplasmic (Gpdh)
2. Myristoleoyl-CoA + Glycerol 3-phosphate => Coenzyme A + LPA(14:1(9Z)/0:0); enzyme: BcDNA.GH07066 (mino)
3. alpha-Linolenoyl-CoA + LPA(14:1(9Z)/0:0) => Coenzyme A + PA(14:1(9Z)/18:3(9Z,12Z,15Z)); enzyme: 1-acyl-sn-glycerol-3-phosphate acyltransferase (Agpat1)
4. Transport: PA(14:1(9Z)/18:3(9Z,12Z,15Z)) [Mitochondrial Outer Membrane] => PA(14:1(9Z)/18:3(9Z,12Z,15Z)) [Mitochondrial Inner Membrane]
5. Cytidine triphosphate + PA(14:1(9Z)/18:3(9Z,12Z,15Z)) => CDP-DG(14:1(9Z)/18:3(9Z,12Z,15Z)) + Pyrophosphate; enzyme: Phosphatidate cytidylyltransferase (CdsA-RA); EC 2.7.7.41
6. CDP-DG(14:1(9Z)/18:3(9Z,12Z,15Z)) + Glycerol 3-phosphate => Cytidine monophosphate + PGP(14:1(9Z)/18:3(9Z,12Z,15Z)); enzyme: CDP-diacylglycerol--glycerol-3-phosphate 3-phosphatidyltransferase (PL D); EC 2.7.8.5
7. Water + PGP(14:1(9Z)/18:3(9Z,12Z,15Z)) => PG(14:1(9Z)/18:3(9Z,12Z,15Z)) + Phosphate; enzyme: Phosphatidylglycerophosphatase and protein-tyrosine phosphatase 1 (PTPMT1)
8. CDP-DG(20:0/20:4(8Z,11Z,14Z,17Z)) + PG(14:1(9Z)/18:3(9Z,12Z,15Z)) => Cytidine monophosphate + CL(14:1(9Z)/18:3(9Z,12Z,15Z)/20:0/20:4(8Z,11Z,14Z,17Z)); enzyme: Probable cardiolipin synthase (CMP-forming) (CLS)

## Linked pathways
Glycolysis via Dihydroxyacetone phosphate

## Proteins
Phosphatidate cytidylyltransferase (CdsA-RA, B6IDT4); BcDNA.GH07066 (mino, Q9Y137); 1-acyl-sn-glycerol-3-phosphate acyltransferase (Agpat1, Q9VYJ4); Glycerol-3-phosphate dehydrogenase [NAD(+)], cytoplasmic (Gpdh, Q9VML0); CDP-diacylglycerol--glycerol-3-phosphate 3-phosphatidyltransferase (PL D, Q9VE36); Phosphatidylglycerophosphatase and protein-tyrosine phosphatase 1 (PTPMT1, Q9VCI6); Probable cardiolipin synthase (CMP-forming) (CLS, Q9VBN4)

## Metabolites
CDP-DG(14:1(9Z)/18:3(9Z,12Z,15Z)); CDP-DG(20:0/20:4(8Z,11Z,14Z,17Z)); CL(14:1(9Z)/18:3(9Z,12Z,15Z)/20:0/20:4(8Z,11Z,14Z,17Z)); Coenzyme A; Cytidine monophosphate; Cytidine triphosphate; Dihydroxyacetone phosphate; Glycerol 3-phosphate; Hydrogen Ion; LPA(14:1(9Z)/0:0); Myristoleoyl-CoA; NAD; NADH; PA(14:1(9Z)/18:3(9Z,12Z,15Z)); PG(14:1(9Z)/18:3(9Z,12Z,15Z)); PGP(14:1(9Z)/18:3(9Z,12Z,15Z)); Phosphate; Pyrophosphate; Water; alpha-Linolenoyl-CoA

## References
PMID 21676256, PMID 22409430, PMID 21985965, PMID 10731132, PMID 12537568, PMID 12537572